One subsystem of Path2Models BMID000000141394, a genome-scale metabolic model of Yersinia pestis CO92: 5 reactions and 5 genes.
The model assigns no subsystems; reactions are grouped by the KEGG pathway of their KEGG reaction, so a group may be only a fragment of its pathway. Arrows are two-way because the pipeline did not curate directions.

1. ATP:D-glucose 6-phosphotransferase, EC 2.7.1.1, 2.7.1.2
   H(+) + beta-D-glucose 6-phosphate(2-) + ADP <-> ATP + D-glucopyranose  (intracellular)
   Genes: glk [YPO2977]
   KEGG R00299

2. 1D-myo-Inositol 3-phosphate phosphohydrolase, EC 3.1.3.25
   H2O + 1D-myo-inositol 3-phosphate(2-) <-> myo-inositol + phosphate  (intracellular)
   Genes: suhB [YPO2899]
   KEGG R01187

3. dTDPglucose 4,6-hydro-lyase, EC 4.2.1.46
   H2O + dTDP-4-dehydro-6-deoxy-alpha-D-glucose <-> dTDP-alpha-D-glucose  (intracellular)
   Genes: rffG [YPO3862]
   KEGG R06513

4. dTTP:alpha-D-glucose-1-phosphate thymidylyltransferase, EC 2.7.7.24, 2.7.7.33
   H(+) + diphosphate(3-) + dTDP-alpha-D-glucose <-> H(+) + dTTP(3-) + alpha-D-glucose 1-phosphate(2-)  (intracellular)
   Genes: rfbA [YPO3861]
   KEGG R02328

5. alpha-D-Glucose 1-phosphate 1,6-phosphomutase, EC 5.4.2.2, 5.4.2.5
   beta-D-glucose 6-phosphate(2-) <-> alpha-D-glucose 1-phosphate(2-)  (intracellular)
   Genes: pgm [YPO2686]
   KEGG R08639

Genes: glk, suhB, rffG, rfbA, pgm

Subsystem: Streptomycin biosynthesis